Aminosugar metabolism in Helicobacter pylori B45
Subsystem of AGORA2 Helicobacter pylori B45, a genome-scale metabolic model of Helicobacter pylori B45, version 2.01. It holds 6 reactions and 6 genes.
Reactions are grouped by the subsystem they have in other AGORA2 strains.

1. CMP Sialic Acid Synthase (CMPSAS), EC 2.7.7.43
   N-acetylneuraminate + CTP => CMP-N-acetyl-beta-neuraminate(2-) + Diphosphate  (cytoplasm)
   Genes: HPB45_RS06915
   MetaNetX MNXR68555

2. Glutamine-Fructose-6-Phosphate Transaminase (GF6PTA), EC 2.6.1.16
   D-Fructose 6-phosphate + L-glutamine => D-Glucosamine 6-phosphate + L-glutamate  (cytoplasm)
   Genes: 999629.3.998.peg
   MetaNetX MNXR100107

3. UDP-N-Acetylglucosamine Diphosphorylase (UAGDP), EC 2.7.7.23
   N-Acetyl-D-glucosamine 1-phosphate + proton + UTP => Diphosphate + UDP-N-acetyl-alpha-D-glucosamine(2-)  (cytoplasm)
   Genes: 999629.3.25_5_4.peg
   MetaNetX MNXR105033

4. UDP-N-Acetylglucosamine 4-Epimerase (UAG4E), EC 5.1.3.7
   UDP-N-acetyl-alpha-D-glucosamine(2-) <=> UDP-N-acetyl-D-galactosamine(2-)  (cytoplasm)
   Genes: HPB45_RS03405
   MetaNetX MNXR55978

5. UDP-N-acetylglucosamine acyltransferase (UAGAAT), EC 2.3.1.129
   (R)-3-Hydroxytetradecanoyl-[acyl-carrier protein] + UDP-N-acetyl-alpha-D-glucosamine(2-) <=> acyl carrier protein + UDP-3-O-(3-hydroxytetradecanoyl)-N-acetylglucosamine  (cytoplasm)
   Genes: HPB45_RS03595
   MetaNetX MNXR38095

6. UDP-N-acetylglucosamine 1-carboxyvinyltransferase (EC 2.5.1.7) (UAGCVT_r)
   Phosphoenolpyruvate + UDP-N-acetyl-alpha-D-glucosamine(2-) <=> hydrogenphosphate + UDP-N-acetyl-3-O-(1-carboxyvinyl)-D-glucosamine  (cytoplasm)
   Genes: HPB45_RS04930
   MetaNetX MNXR55980

Genes: HPB45_RS06915, 999629.3.998.peg, HPB45_RS03405, HPB45_RS03595, HPB45_RS04930, 999629.3.25_5_4.peg